Thiamine metabolism in Desulfurobacterium thermolithotrophum (strain DSM 11699 / BSA)
Subsystem of Path2Models BMID000000141778, a genome-scale metabolic model of Desulfurobacterium thermolithotrophum (strain DSM 11699 / BSA). It holds 8 reactions and 9 genes.
The model assigns no subsystems; reactions are grouped by the KEGG pathway of their KEGG reaction, so a group may be only a fragment of its pathway. Arrows are two-way because the pipeline did not curate directions.

- 2-Methyl-4-amino-5-hydroxymethylpyrimidine diphosphate + ADP <-> ATP + 4-amino-2-methyl-5-phosphonatomethylpyrimidine(2-) in the intracellular. ATP:4-amino-2-methyl-5-phosphomethylpyrimidine phosphotransferase (EC 2.7.4.7), encoded by Dester_1048. KEGG R04509.
- H(+) + ADP + 4-amino-2-methyl-5-phosphonatomethylpyrimidine(2-) <-> ATP + 4-amino-5-hydroxymethyl-2-methylpyrimidine in the intracellular. ATP:4-amino-5-hydroxymethyl-2-methylpyrimidine 5-phosphotransferase (EC 2.7.1.49), encoded by Dester_1048. KEGG R03471.
- 4-amino-5-hydroxymethyl-2-methylpyrimidine <-> 5-amino-1-(5-phosphonato-D-ribosyl)imidazol-3-ium in the intracellular. R03472, encoded by Dester_1474. KEGG R03472.
- H(+) + 2-Methyl-4-amino-5-hydroxymethylpyrimidine diphosphate + 4-methyl-5-(2-phosphonatooxyethyl)thiazole(2-) <-> diphosphate(3-) + thiamine(1+) monophosphate(2-) in the intracellular. 2-methyl-4-amino-5-hydroxymethylpyrimidine-diphosphate:4-methyl-5-(2-phosphoethyl)-thiazole 2-methyl-4-aminopyridine-5-methenyltransferase (EC 2.5.1.3), encoded by Dester_0510 or MetaCyc_GHGF_530_MONOMER. KEGG R03223.
- ATP + thiamine(1+) monophosphate(2-) <-> ADP + Thiamine diphosphate in the intracellular. ATP:thiamin-phosphate phosphotransferase (EC 2.7.4.16), encoded by Dester_0292 or MetaCyc_GHGF_296_MONOMER. KEGG R00617.
- H2O + Thiamine diphosphate <-> H(+) + thiamine(1+) monophosphate(2-) + phosphate in the intracellular. Thiamin diphosphate phosphohydrolase (EC 3.6.1.15), encoded by Dester_0292. KEGG R00615.
- H(+) + pyruvate + D-glyceraldehyde 3-phosphate <-> CO(2) + 1-deoxy-D-xylulose 5-phosphate(2-) in the intracellular. 1-Deoxy-D-xylulose-5-phosphate pyruvate-lyase (carboxylating) (EC 2.2.1.7), encoded by Dester_0007 or MetaCyc_GHGF_7_MONOMER or MetaCyc_GHGF_1564_MONOMER. KEGG R05636.
- H(+) + ADP + 4-methyl-5-(2-phosphonatooxyethyl)thiazole(2-) <-> ATP + 5-(2-hydroxyethyl)-4-methylthiazole in the intracellular. ATP:4-methyl-5-(2-hydroxyethyl)-thiazole 2-phosphotransferase (EC 2.7.1.50), encoded by MetaCyc_GHGF_530_MONOMER. KEGG R04448.